Pathway: Riboflavin metabolism - Actinomyces sp. oral taxon 897
KEGG pathway acto00740
Organism: Actinomyces sp. oral taxon 897 (Prokaryotes > Bacteria > Actinomycetota > Actinomyces)
The steps and any description are KEGG's general ones. This genome's genes are matched to them by orthology.
Class: Metabolism > Metabolism of cofactors and vitamins

Reactions
  Riboflavin => FMN. ATP + Riboflavin <=> ADP + FMN (R00549, EC 2.7.1.26). Catalysed by riboflavin kinase / FMN adenylyltransferase: C3V41_04870.
  FMN => FAD. ATP + FMN <=> Diphosphate + FAD (R00161, EC 2.7.7.2). Catalysed by riboflavin kinase / FMN adenylyltransferase: C3V41_04870.
  FMN => Reduced FMN. Reduced FMN + NADP+ <=> FMN + NADPH + H+ (R05706, EC 1.5.1.38). Catalysed by FMN reductase (NADPH): C3V41_11215.
